Cardiolipin Biosynthesis CL(a-13:0/i-15:0/25:0/a-25:0) (PW406539)

Organism: Homo sapiens
Category: Metabolic

Summary
Cardiolipin (CL) is an important component of the inner mitochondrial membrane where it constitutes about 20% of the total lipid composition. It is essential for the optimal function of numerous enzymes that are involved in mitochondrial energy metabolism (Wikipedia). Cardiolipin biosynthesis occurs mainly in the mitochondria, but there also exists an alternative synthesis route for CDP-diacylglycerol that takes place in the endoplasmic reticulum. This second route may supplement this pathway. All membrane-localized enzymes are coloured dark green in the image. First, dihydroxyacetone phosphate (or glycerone phosphate) from glycolysis is used by the cytosolic enzyme glycerol-3-phosphate dehydrogenase [NAD(+)] to synthesize sn-glycerol 3-phosphate. Second, the mitochondrial outer membrane enzyme glycerol-3-phosphate acyltransferase esterifies an acyl-group to the sn-1 position of sn-glycerol 3-phosphate to form 1-acyl-sn-glycerol 3-phosphate (lysophosphatidic acid or LPA). Third, the enzyme 1-acyl-sn-glycerol-3-phosphate acyltransferase converts LPA into phosphatidic acid (PA or 1,2-diacyl-sn-glycerol 3-phosphate) by esterifying an acyl-group to the sn-2 position of the glycerol backbone. PA is then transferred to the inner mitochondrial membrane to continue cardiolipin synthesis. Fourth, magnesium-dependent phosphatidate cytidylyltransferase catalyzes the conversion of PA into CDP-diacylglycerol. Fifth, CDP-diacylglycerol--glycerol-3-phosphate 3-phosphatidyltransferase synthesizes phosphatidylglycerophosphate (PGP). Sixth, phosphatidylglycerophosphatase and protein-tyrosine phosphatase dephosphorylates PGP to form phosphatidylglycerol (PG). Last, cardiolipin synthase catalyzes the synthesis of cardiolipin by transferring a phosphatidyl group from a second CDP-diacylglycerol to PG. It requires a divalent metal cation cofactor.

Proteins
Glycerol-3-phosphate dehydrogenase [NAD(+)], cytoplasmic (GPD1, P21695); 1-Acyl-sn-glycerol-3-phosphate acyltransferase epsilon (AGPAT5, Q9NUQ2); Phosphatidate cytidylyltransferase 2 (CDS2, O95674); CDP-diacylglycerol--glycerol-3-phosphate 3-phosphatidyltransferase, mitochondrial (PGS1, Q32NB8); Phosphatidylglycerophosphatase and protein-tyrosine phosphatase 1 (PTPMT1, Q8WUK0); Cardiolipin synthase (CRLS1, Q9UJA2); Glycerol-3-phosphate acyltransferase

Genes in the diagram
GPAM

Metabolites
Anteisotridecanoyl-CoA; CDP-DG(a-13:0/i-15:0); Coenzyme A; Cytidine monophosphate; Cytidine triphosphate; Dihydroxyacetone phosphate; Glycerol 3-phosphate; Hydrogen Ion; Isopentadecanoyl-CoA; LysoPA(a-13:0/0:0); NAD; NADH; PA(a-13:0/i-15:0); PG(16:0/16:0); PGP(a-13:0/i-15:0); Phosphate; Pyrophosphate; Water

Reactions among these elements
1. Dihydroxyacetone phosphate + NADH => Glycerol 3-phosphate + NAD; catalyst: Glycerol-3-phosphate dehydrogenase [NAD(+)], cytoplasmic (GPD1)
2. Anteisotridecanoyl-CoA + Glycerol 3-phosphate => Coenzyme A + LysoPA(a-13:0/0:0); catalyst: Glycerol-3-phosphate acyltransferase (GPAM)
3. LysoPA(a-13:0/0:0) + Isopentadecanoyl-CoA => PA(a-13:0/i-15:0) + Coenzyme A; catalyst: 1-Acyl-sn-glycerol-3-phosphate acyltransferase epsilon (AGPAT5)
4. Cytidine triphosphate + PA(a-13:0/i-15:0) => Pyrophosphate + CDP-DG(a-13:0/i-15:0); catalyst: Phosphatidate cytidylyltransferase 2 (CDS2)
5. CDP-DG(a-13:0/i-15:0) + Glycerol 3-phosphate => PGP(a-13:0/i-15:0) + Cytidine monophosphate; catalyst: CDP-diacylglycerol--glycerol-3-phosphate 3-phosphatidyltransferase, mitochondrial (PGS1)

References
PMID 16678169, PMID 21173190, PMID 22409430, PMID 16460752